Valine, leucine and isoleucine degradation in Exiguobacterium sibiricum (strain DSM 17290 / JCM 13490 / 255-15)
Subsystem of Path2Models BMID000000140514, a genome-scale metabolic model of Exiguobacterium sibiricum (strain DSM 17290 / JCM 13490 / 255-15). It holds 22 reactions and 27 genes.
The model assigns no subsystems; reactions are grouped by the KEGG pathway of their KEGG reaction, so a group may be only a fragment of its pathway. Arrows are two-way because the pipeline did not curate directions.

1. succinyl-CoA:acetoacetate CoA-transferase, EC 2.8.3.5
   acetoacetate + succinyl-CoA(5-) <-> acetoacetyl-CoA(4-) + succinate(2-)  (intracellular)
   Genes: EXIG_RS06170 [Exig_1172] or EXIG_RS06175 [Exig_1173]

2. Acetyl-CoA:acetyl-CoA C-acetyltransferase, EC 2.3.1.16, 2.3.1.9
   CoA + acetoacetyl-CoA(4-) <-> 2 acetyl-CoA(4-)  (intracellular)
   Genes: EXIG_RS02215 [Exig_0397] or EXIG_RS06185 [Exig_1175]

3. acetyl-CoA:propanoyl-CoA 2-C-acetyltransferase, EC 2.3.1.16, 2.3.1.9
   CoA + 2-methylacetoacetyl-CoA(4-) <-> acetyl-CoA(4-) + propionyl-CoA(4-)  (intracellular)
   Genes: EXIG_RS11990 [Exig_2353]

4. R07599, EC 1.2.4.4
   2 H(+) + 3-methyl-2-oxobutanoate + Thiamine diphosphate <-> CO(2) + 2-Methyl-1-hydroxypropyl-TPP  (intracellular)
   Genes: EXIG_RS04930 [Exig_0919] or EXIG_RS04935 [Exig_0920]

5. R07600, EC 1.2.4.4
   H(+) + [Dihydrolipoyllysine-residue (2-methylpropanoyl)transferase] S-(2-methylpropanoyl)dihydrolipoyllysine + Thiamine diphosphate <-> 2-Methyl-1-hydroxypropyl-TPP + Enzyme N6-(lipoyl)lysine  (intracellular)
   Genes: EXIG_RS04930 [Exig_0919] or EXIG_RS04935 [Exig_0920]

6. enzyme N6-(dihydrolipoyl)lysine:NAD+ oxidoreductase, EC 1.8.1.4
   H(+) + NADH(2-) + Enzyme N6-(lipoyl)lysine <-> dihydrolipoylprotein + NAD(+)  (intracellular)
   Genes: EXIG_RS02140 [Exig_0382] or lpdA [Exig_0918] or lpdA [Exig_2008] or EXIG_RS05475 [Exig_1030] or EXIG_RS05480 [Exig_1031] or odhB [Exig_1705] or EXIG_RS08770 [Exig_1706] or EXIG_RS04930 [Exig_0919] or EXIG_RS04935 [Exig_0920] or EXIG_RS04940 [Exig_0921] or EXIG_RS02145 [Exig_0383] or EXIG_RS02150 [Exig_0384] or pdhA [Exig_0385] or EXIG_RS10285 [Exig_2009] or EXIG_RS10290 [Exig_2010] or pdhA [Exig_2011]

7. (S)-2-methylbutanoyl-CoA:enzyme N6-(dihydrolipoyl)lysine S-(2-methylbutanoyl)transferase, EC 2.3.1.168
   dihydrolipoylprotein + 2-methylbutanoyl-CoA <-> CoA + [Dihydrolipoyllysine-residue (2-methylpropanoyl)transferase] S-(2-methylbutanoyl)dihydrolipoyllysine  (intracellular)
   Genes: EXIG_RS04940 [Exig_0921] or EXIG_RS02140 [Exig_0382] or lpdA [Exig_0918] or EXIG_RS04930 [Exig_0919] or EXIG_RS04935 [Exig_0920] or lpdA [Exig_2008]

8. R07604, EC 1.2.4.4
   H(+) + [Dihydrolipoyllysine-residue (2-methylpropanoyl)transferase] S-(2-methylbutanoyl)dihydrolipoyllysine + Thiamine diphosphate <-> 2-Methyl-1-hydroxybutyl-TPP + Enzyme N6-(lipoyl)lysine  (intracellular)
   Genes: EXIG_RS04930 [Exig_0919] or EXIG_RS04935 [Exig_0920] or EXIG_RS02140 [Exig_0382] or lpdA [Exig_0918] or EXIG_RS04940 [Exig_0921] or lpdA [Exig_2008]

9. R07603, EC 1.2.4.4
   2 H(+) + (S)-3-methyl-2-oxovalerate + Thiamine diphosphate <-> CO(2) + 2-Methyl-1-hydroxybutyl-TPP  (intracellular)
   Genes: EXIG_RS04930 [Exig_0919] or EXIG_RS04935 [Exig_0920] or EXIG_RS02140 [Exig_0382] or lpdA [Exig_0918] or EXIG_RS04940 [Exig_0921] or lpdA [Exig_2008]

10. R07601, EC 1.2.4.4
   2 H(+) + 4-methyl-2-oxopentanoate + Thiamine diphosphate <-> CO(2) + 3-Methyl-1-hydroxybutyl-TPP  (intracellular)
   Genes: EXIG_RS04930 [Exig_0919] or EXIG_RS04935 [Exig_0920]

11. R07602, EC 1.2.4.4
   H(+) + [Dihydrolipoyllysine-residue (2-methylpropanoyl)transferase] S-(3-methylbutanoyl)dihydrolipoyllysine + Thiamine diphosphate <-> 3-Methyl-1-hydroxybutyl-TPP + Enzyme N6-(lipoyl)lysine  (intracellular)
   Genes: EXIG_RS04930 [Exig_0919] or EXIG_RS04935 [Exig_0920]

12. 2-methylpropanoyl-CoA:enzyme N6-(dihydrolipoyl)lysine S-(2-methylpropanoyl)transferase, EC 2.3.1.168
   dihydrolipoylprotein + isobutyryl-CoA <-> CoA + [Dihydrolipoyllysine-residue (2-methylpropanoyl)transferase] S-(2-methylpropanoyl)dihydrolipoyllysine  (intracellular)
   Genes: EXIG_RS04940 [Exig_0921]

13. 3-methylbutanoyl-CoA:enzyme N6-(dihydrolipoyl)lysine S-(3-methylbutanoyl)transferase, EC 2.3.1.168
   dihydrolipoylprotein + isovaleryl-CoA <-> CoA + [Dihydrolipoyllysine-residue (2-methylpropanoyl)transferase] S-(3-methylbutanoyl)dihydrolipoyllysine  (intracellular)
   Genes: EXIG_RS04940 [Exig_0921]

14. (3R)-beta-leucine:NAD+ oxidoreductase(deaminating), EC 1.4.1.9
   H2O + (3R)-beta-leucine zwitterion + NAD(+) <-> H(+) + NADH(2-) + NH4(+) + 3-oxo-4-methylpentanoate  (intracellular)
   Genes: EXIG_RS04915 [Exig_0916]

15. L-leucine:NAD+ oxidoreductase (deaminating), EC 1.4.1.9
   H(+) + NADH(2-) + NH4(+) + 4-methyl-2-oxopentanoate <-> L-leucine zwitterion + H2O + NAD(+)  (intracellular)
   Genes: EXIG_RS04915 [Exig_0916] or EXIG_RS02690 [Exig_0490]

16. L-Leucine:2-oxoglutarate aminotransferase, EC 2.6.1.42, 2.6.1.6, 2.6.1.67
   4-methyl-2-oxopentanoate + L-glutamate <-> L-leucine zwitterion + 2-oxoglutarate  (intracellular)
   Genes: EXIG_RS02690 [Exig_0490] or EXIG_RS04915 [Exig_0916]

17. L-Valine:2-oxoglutarate aminotransferase, EC 2.6.1.42, 2.6.1.6
   3-methyl-2-oxobutanoate + L-glutamate <-> L-valine zwitterion + 2-oxoglutarate  (intracellular)
   Genes: EXIG_RS02690 [Exig_0490] or EXIG_RS04915 [Exig_0916]

18. L-Isoleucine:2-oxoglutarate aminotransferase, EC 2.6.1.42, 2.6.1.67
   2-oxoglutarate + L-isoleucine zwitterion <-> (S)-3-methyl-2-oxovalerate + L-glutamate  (intracellular)
   Genes: EXIG_RS02690 [Exig_0490] or EXIG_RS04915 [Exig_0916]

19. L-Isoleucine:oxygen oxidoreductase (deaminating), EC 1.4.3.2
   H2O + L-isoleucine zwitterion + dioxygen <-> NH4(+) + hydrogen peroxide + (S)-3-methyl-2-oxovalerate  (intracellular)
   Genes: EXIG_RS02690 [Exig_0490]

20. L-Valine:NAD+ oxidoreductase(deaminating), EC 1.4.1.23, 1.4.1.9
   H(+) + NADH(2-) + NH4(+) + 3-methyl-2-oxobutanoate <-> L-valine zwitterion + H2O + NAD(+)  (intracellular)
   Genes: EXIG_RS04915 [Exig_0916] or EXIG_RS02690 [Exig_0490]

21. (S)-Methylmalonate semialdehyde:NAD+ oxidoreductase, EC 1.2.1.3
   H2O + NAD(+) + (S)-methylmalonate semialdehyde <-> 2 H(+) + NADH(2-) + methylmalonate(2-)  (intracellular)
   Genes: EXIG_RS02205 [Exig_0395] or EXIG_RS02900 [Exig_0530] or EXIG_RS03205 [Exig_0591] or adh [Exig_1715]

22. 3-Hydroxy-2-methylpropanoate:NAD+ oxidoreductase, EC 1.1.1.31, 1.1.1.35
   3-hydroxy-2-isobutyrate + NAD(+) <-> H(+) + NADH(2-) + (S)-methylmalonate semialdehyde  (intracellular)
   Genes: EXIG_RS06080 [Exig_1153] or EXIG_RS13545 [Exig_2666]